# Cardiolipin Biosynthesis CL(18:2(9Z,12Z)/20:2(11Z,14Z)/18:0/20:2(11Z,14Z)) (PW301592)

Organism: Mus musculus
Category: Metabolic
Propagated by homology from PW219661

## Description
Cardiolipin (CL) is an important component of the inner mitochondrial membrane where it constitutes about 20% of the total lipid composition. It is essential for the optimal function of numerous enzymes that are involved in mitochondrial energy metabolism (Wikipedia). Cardiolipin biosynthesis occurs mainly in the mitochondria, but there also exists an alternative synthesis route for CDP-diacylglycerol that takes place in the endoplasmic reticulum. This second route may supplement this pathway. All membrane-localized enzymes are coloured dark green in the image. First, dihydroxyacetone phosphate (or glycerone phosphate) from glycolysis is used by the cytosolic enzyme glycerol-3-phosphate dehydrogenase [NAD(+)] to synthesize sn-glycerol 3-phosphate. Second, the mitochondrial outer membrane enzyme glycerol-3-phosphate acyltransferase esterifies an acyl-group to the sn-1 position of sn-glycerol 3-phosphate to form 1-acyl-sn-glycerol 3-phosphate (lysophosphatidic acid or LPA). Third, the enzyme 1-acyl-sn-glycerol-3-phosphate acyltransferase converts LPA into phosphatidic acid (PA or 1,2-diacyl-sn-glycerol 3-phosphate) by esterifying an acyl-group to the sn-2 position of the glycerol backbone. PA is then transferred to the inner mitochondrial membrane to continue cardiolipin synthesis. Fourth, magnesium-dependent phosphatidate cytidylyltransferase catalyzes the conversion of PA into CDP-diacylglycerol. Fifth, CDP-diacylglycerol--glycerol-3-phosphate 3-phosphatidyltransferase synthesizes phosphatidylglycerophosphate (PGP). Sixth, phosphatidylglycerophosphatase and protein-tyrosine phosphatase dephosphorylates PGP to form phosphatidylglycerol (PG). Last, cardiolipin synthase catalyzes the synthesis of cardiolipin by transferring a phosphatidyl group from a second CDP-diacylglycerol to PG. It requires a divalent metal cation cofactor.

## Proteins
Glycerol-3-phosphate dehydrogenase [NAD(+)], cytoplasmic (Gpd1, P13707); Glycerol-3-phosphate dehydrogenase [NAD(+)], cytoplasmic (Gpd1, Q5DTS5); 1-Acyl-sn-glycerol-3-phosphate acyltransferase epsilon (Agpat5, Q9D1E8); 1-acyl-sn-glycerol-3-phosphate acyltransferase epsilon (Agpat5, Q8CGN6); Phosphatidate cytidylyltransferase 2 (Cds2, Q99L43); Phosphatidate cytidylyltransferase 2 (Cds2, Q6NSU1); CDP-diacylglycerol--glycerol-3-phosphate 3-phosphatidyltransferase, mitochondrial (Pgs1, Q8BHF7); CDP-diacylglycerol--glycerol-3-phosphate 3-phosphatidyltransferase, mitochondrial (Pgs1, Q8R4R7); Phosphatidylglycerophosphatase and protein-tyrosine phosphatase 1 (Ptpmt1, Q66GT5); Phosphatidylglycerophosphatase and protein-tyrosine phosphatase 1 (Ptpmt1, Q9D622); Glycerol-3-phosphate acyltransferase; Cardiolipin synthase

## Genes in the diagram
Gpam, Crls1

## Metabolites
Coenzyme A; Cytidine monophosphate; Cytidine triphosphate; Dihydroxyacetone phosphate; Eicosadienoyl-CoA; Glycerol 3-phosphate; Hydrogen Ion; Linoleoyl-CoA; LysoPA(18:2(9Z,12Z)/0:0); NAD; NADH; PA(18:2(9Z,12Z)/20:2(11Z,14Z)); PG(16:0/16:0); Phosphate; Pyrophosphate; Water

## Reactions among these elements
1. Dihydroxyacetone phosphate + NADH => Glycerol 3-phosphate + NAD; catalyst: Glycerol-3-phosphate dehydrogenase [NAD(+)], cytoplasmic (Gpd1)
2. Linoleoyl-CoA + Glycerol 3-phosphate => Coenzyme A + LysoPA(18:2(9Z,12Z)/0:0); catalyst: Glycerol-3-phosphate acyltransferase (Gpam), glycerol-3-phosphate acyltransferase
3. LysoPA(18:2(9Z,12Z)/0:0) + Eicosadienoyl-CoA => Coenzyme A + PA(18:2(9Z,12Z)/20:2(11Z,14Z)); catalyst: 1-Acyl-sn-glycerol-3-phosphate acyltransferase epsilon